One subsystem of EMBL GEMs Jonquetella anthropi DSM 22815, a genome-scale metabolic model of Jonquetella anthropi DSM 22815: 9 reactions and 5 genes.
The model file names no subsystems; reactions are grouped by the subsystem or pathway that their identifiers have in BiGG, VMH, KEGG or MetaCyc, so a group may be only a fragment of its pathway.

1. Murein D,D-carboxypeptidase (murein5p3p) (periplasm), EC 3.4.16.4
   H2O + Two linked disacharide pentapeptide and tripeptide murein units (uncrosslinked, middle of chain) → D-Alanine + Two linked disacharide tetrapeptide and tripeptide murein units (uncrosslinked, middle of chain)  (periplasm)

2. Murein polymerizing transglycosylase
   2 Undecaprenyl-diphospho-N-acetylmuramoyl-(N-acetylglucosamine)-L-ala-D-glu-meso-2,6-diaminopimeloyl-D-ala-D-ala [cytosol] → 2 H+ [cytosol] + 2 Undecaprenyl diphosphate [cytosol] + Two linked disacharide pentapeptide murein units (uncrosslinked, middle of chain) [periplasm]
   Genes: WP_008520146.1 or WP_008522499.1 or WP_008523121.1 or (WP_008520146.1 and WP_021775700.1)

3. Murein crosslinking transpeptidase 1A:(A2pm->D-ala) (periplasm)
   Two linked disacharide pentapeptide murein units (uncrosslinked, middle of chain) → D-Alanine + Two disacharide linked murein units, pentapeptide crosslinked tetrapeptide (A2pm->D-ala) (middle of chain)  (periplasm)
   Genes: WP_008523288.1

4. Murein D,D-carboxypeptidase (murein5px4p) (periplasm), EC 3.4.16.4
   H2O + Two disacharide linked murein units, pentapeptide crosslinked tetrapeptide (A2pm->D-ala) (middle of chain) → D-Alanine + Two disacharide linked murein units, tetrapeptide corsslinked tetrapeptide (A2pm->D-ala) (middle of chain)  (periplasm)

5. Murein crosslinking transpeptidase 1B:(A2pm->A2pm) (periplasm)
   Two linked disacharide pentapeptide murein units (uncrosslinked, middle of chain) → D-Alanyl-D-alanine + Two disacharide linked murein units, pentapeptide corsslinked tripeptide (A2pm->A2pm) (middle of chain)  (periplasm)
   Genes: WP_008523288.1

6. Murein L,D-carboxypeptidase (murein5px3p) (periplasm), EC 3.4.17.13
   H2O + Two disacharide linked murein units, pentapeptide corsslinked tripeptide (A2pm->A2pm) (middle of chain) → D-Alanyl-D-alanine + Two disacharide linked murein units, tripeptide crosslinked tripeptide (A2pm->A2pm) (middle of chain)  (periplasm)

7. Murein polymerizing transglycosylase 2 (three linked units)
   Undecaprenyl-diphospho-N-acetylmuramoyl-(N-acetylglucosamine)-L-ala-D-glu-meso-2,6-diaminopimeloyl-D-ala-D-ala [cytosol] + Two linked disacharide pentapeptide murein units (uncrosslinked, middle of chain) [periplasm] → H+ [cytosol] + Undecaprenyl diphosphate [cytosol] + Three linked disacharide pentapeptide murein units (uncrosslinked, middle of chain) [periplasm]
   Genes: WP_008520146.1 or (WP_008520146.1 and WP_021775700.1)

8. Murein crosslinking transpeptidase 1A:(A2pm->D-ala) (periplasm)
   Three linked disacharide pentapeptide murein units (uncrosslinked, middle of chain) → 2 D-Alanine + Three disacharide linked murein units (pentapeptide crosslinked tetrapeptide (A2pm->D-ala) tetrapeptide corsslinked tetrapeptide (A2pm->D-ala)) (middle of chain)  (periplasm)
   Genes: WP_008523288.1

9. Murein D,D-carboxypeptidase (murein5px4px4p) (periplasm), EC 3.4.16.4
   H2O + Three disacharide linked murein units (pentapeptide crosslinked tetrapeptide (A2pm->D-ala) tetrapeptide corsslinked tetrapeptide (A2pm->D-ala)) (middle of chain) → D-Alanine + Three disacharide linked murein units (tetrapeptide crosslinked tetrapeptide (A2pm->D-ala) & tetrapeptide corsslinked tetrapeptide (A2pm->D-ala)) (middle of chain)  (periplasm)

Genes: WP_008523288.1, WP_008520146.1, WP_008522499.1, WP_008523121.1, WP_021775700.1

Subsystem: Murein Biosynthesis